A KEGG organism pathway
Organism: Mycoplasma sp. (ex Biomphalaria glabrata) (Prokaryotes > Bacteria > Mycoplasmatota > Mycoplasma)
Derived from the reference map by orthology, which does not show that the pathway is active here.

Reaction sequence 1:
Step 1: Acetyl-CoA <=> Acetyl phosphate. Acetyl-CoA + Orthophosphate <=> CoA + Acetyl phosphate (R00230, EC 2.3.1.8). Catalysed by phosphate acetyltransferase: ASO20_01305.
Step 2: Acetyl phosphate <=> Acetate. ATP + Acetate <=> ADP + Acetyl phosphate (R00315, EC 2.7.2.1). Catalysed by acetate kinase: ASO20_02035.

Reaction sequence 2 (genes listed for only part of it):
Step 1: CO2 + D-Ribulose 1,5-bisphosphate <=> 3-Phospho-D-glycerate. Reaction R00024. No gene is listed for this step.
Step 2: 3-Phospho-D-glycerate <=> 3-Phospho-D-glyceroyl phosphate. ATP + 3-Phospho-D-glycerate <=> ADP + 3-Phospho-D-glyceroyl phosphate (R01512, EC 2.7.2.3). Catalysed by phosphoglycerate kinase: ASO20_02325.
Step 3: 3-Phospho-D-glyceroyl phosphate <=> D-Glyceraldehyde 3-phosphate. D-Glyceraldehyde 3-phosphate + Orthophosphate + NAD+ <=> 3-Phospho-D-glyceroyl phosphate + NADH + H+ (R01061, EC 1.2.1.12). Catalysed by glyceraldehyde 3-phosphate dehydrogenase (phosphorylating): ASO20_02320.
Step 4: D-Glyceraldehyde 3-phosphate <=> Glycerone phosphate (R01015, EC 5.3.1.1). Catalysed by triosephosphate isomerase (TIM): ASO20_02335.
Step 5: D-Glyceraldehyde 3-phosphate + Glycerone phosphate <=> D-Fructose 1,6-bisphosphate. Reaction R01068. No gene is listed for this step.
Step 6: D-Fructose 1,6-bisphosphate <=> D-Fructose 6-phosphate. D-Fructose 1,6-bisphosphate + H2O <=> D-Fructose 6-phosphate + Orthophosphate (R00762, EC 3.1.3.11). Catalysed by fructose-1,6-bisphosphatase II: ASO20_01670.
Step 7: D-Fructose 6-phosphate + D-Glyceraldehyde 3-phosphate <=> D-Erythrose 4-phosphate + D-Xylulose 5-phosphate (R01067, EC 2.2.1.1). Catalysed by transketolase: ASO20_00345, ASO20_00350.
Step 8: D-Erythrose 4-phosphate + Glycerone phosphate <=> Sedoheptulose 1,7-bisphosphate. Reaction R01829. No gene is listed for this step.
Step 9: From the product of step 7: D-Erythrose 4-phosphate + D-Fructose 6-phosphate <=> Sedoheptulose 7-phosphate + D-Glyceraldehyde 3-phosphate. Reaction R08575. No gene is listed for this step.
Step 10: From the product of step 8: Sedoheptulose 1,7-bisphosphate <=> Sedoheptulose 7-phosphate. Reaction R01845. No gene is listed for this step.
Step 11: Sedoheptulose 7-phosphate + D-Glyceraldehyde 3-phosphate <=> D-Ribose 5-phosphate + D-Xylulose 5-phosphate (R01641, EC 2.2.1.1). Catalysed by transketolase: ASO20_00345, ASO20_00350.
Step 12: D-Ribose 5-phosphate <=> D-Ribulose 5-phosphate. Reaction R01056. No gene is listed for this step.
Step 13: From the product of step 11: D-Xylulose 5-phosphate <=> D-Ribulose 5-phosphate. D-Ribulose 5-phosphate <=> D-Xylulose 5-phosphate (R01529, EC 5.1.3.1). Catalysed by ribulose-phosphate 3-epimerase: ASO20_00715.
Step 14: D-Ribulose 5-phosphate <=> D-Ribulose 1,5-bisphosphate. Reaction R01523. No gene is listed for this step.

Further reactions:
* Acetaldehyde <=> Acetyl-CoA. Acetaldehyde + CoA + NAD+ <=> Acetyl-CoA + NADH + H+ (R00228, EC 1.2.1.10). Catalysed by acetaldehyde dehydrogenase / alcohol dehydrogenase: ASO20_02665.
* Acetyl-CoA <=> Pyruvate. 2 Reduced ferredoxin + Acetyl-CoA + CO2 + 2 H+ <=> 2 Oxidized ferredoxin + Pyruvate + CoA (R01196, EC 1.2.7.1). Catalysed by pyruvate-ferredoxin/flavodoxin oxidoreductase: ASO20_02040.
* Acetyl-CoA <=> Pyruvate. Pyruvate + CoA + Oxidized flavodoxin <=> Acetyl-CoA + CO2 + Reduced flavodoxin (R10866, EC 1.2.8.1). Catalysed by pyruvate-ferredoxin/flavodoxin oxidoreductase: ASO20_02040.
* Glycine <=> L-Serine. 5,10-Methylenetetrahydrofolate + Glycine + H2O <=> Tetrahydrofolate + L-Serine (R00945, EC 2.1.2.1). Catalysed by glycine hydroxymethyltransferase: glyA (ASO20_01380).
* 2-Phospho-D-glycerate <=> Phosphoenolpyruvate. 2-Phospho-D-glycerate <=> Phosphoenolpyruvate + H2O (R00658, EC 4.2.1.11). Catalysed by enolase 1/2/3: eno (ASO20_01045).
* D-Fructose 6-phosphate <=> alpha-D-Glucose 6-phosphate. alpha-D-Glucose 6-phosphate <=> D-Fructose 6-phosphate (R13199, EC 5.3.1.9). Catalysed by glucose-6-phosphate isomerase: ASO20_00880.
* alpha-D-Glucose 6-phosphate <=> beta-D-Glucose 6-phosphate (R02739, EC 5.3.1.9). Catalysed by glucose-6-phosphate isomerase: ASO20_00880.
* 10-Formyltetrahydrofolate <=> 5,10-Methenyltetrahydrofolate. 5,10-Methenyltetrahydrofolate + H2O <=> 10-Formyltetrahydrofolate + H+ (R01655, EC 3.5.4.9). Catalysed by methylenetetrahydrofolate dehydrogenase (NADP+) / methenyltetrahydrofolate cyclohydrolase: ASO20_01085.
* 5,10-Methenyltetrahydrofolate <=> 5,10-Methylenetetrahydrofolate. 5,10-Methylenetetrahydrofolate + NADP+ <=> 5,10-Methenyltetrahydrofolate + NADPH (R01220, EC 1.5.1.5). Catalysed by methylenetetrahydrofolate dehydrogenase (NADP+) / methenyltetrahydrofolate cyclohydrolase: ASO20_01085.
* D-Fructose 6-phosphate <=> D-Fructose 1,6-bisphosphate. ATP + D-Fructose 6-phosphate <=> ADP + D-Fructose 1,6-bisphosphate (R00756, EC 2.7.1.11). Catalysed by 6-phosphofructokinase 1: ASO20_02345.
* Pyruvate <=> Phosphoenolpyruvate. ATP + Pyruvate <=> ADP + Phosphoenolpyruvate (R00200, EC 2.7.1.40). Catalysed by pyruvate kinase: ASO20_02350.
* D-Glyceraldehyde 3-phosphate <=> 3-Phospho-D-glycerate. D-Glyceraldehyde 3-phosphate + NADP+ + H2O <=> 3-Phospho-D-glycerate + NADPH + H+ (R01058, EC 1.2.1.9). Catalysed by glyceraldehyde-3-phosphate dehydrogenase (NADP+): ASO20_02555.
* D-Ribose 5-phosphate <=> 5-Phospho-alpha-D-ribose 1-diphosphate. ATP + D-Ribose 5-phosphate <=> AMP + 5-Phospho-alpha-D-ribose 1-diphosphate (R01049, EC 2.7.6.1). Catalysed by ribose-phosphate pyrophosphokinase: ASO20_01605.
* L-Serine <=> 5,10-Methylenetetrahydromethanopterin. L-Serine + 5,6,7,8-Tetrahydromethanopterin <=> 5,10-Methylenetetrahydromethanopterin + Glycine + H2O (R09099, EC 2.1.2.1). Catalysed by glycine hydroxymethyltransferase: glyA.
* 2-Phospho-D-glycerate <=> 3-Phospho-D-glycerate (R01518, EC 5.4.2.12). Catalysed by 2,3-bisphosphoglycerate-independent phosphoglycerate mutase: ASO20_02340.
* alpha-D-Glucose 6-phosphate <=> beta-D-Fructose 6-phosphate (R02740, EC 5.3.1.9). Catalysed by glucose-6-phosphate isomerase: ASO20_00880.
* Ammonia <=> L-Glutamine. ATP + L-Glutamate + Ammonia <=> ADP + Orthophosphate + L-Glutamine (R00253, EC 6.3.1.2). Catalysed by glutamine synthetase: ASO20_02620.
* 3'-Phosphoadenylyl sulfate <=> Adenylyl sulfate. 3'-Phosphoadenylyl sulfate + H2O <=> Adenylyl sulfate + Orthophosphate (R00508, EC 3.1.3.7). Catalysed by bifunctional oligoribonuclease and PAP phosphatase NrnA: ASO20_02275.
* Ethanol <=> Acetaldehyde. Ethanol + NAD+ <=> Acetaldehyde + NADH + H+ (R00754, EC 1.1.1.1). Catalysed by acetaldehyde dehydrogenase / alcohol dehydrogenase: ASO20_02665.
* beta-D-Glucose <=> beta-D-Glucose 6-phosphate. ATP + beta-D-Glucose <=> ADP + beta-D-Glucose 6-phosphate (R01600, EC 2.7.1.2). Catalysed by glucokinase: ASO20_02595.
* alpha-D-Glucose <=> alpha-D-Glucose 6-phosphate. ATP + alpha-D-Glucose <=> ADP + alpha-D-Glucose 6-phosphate (R01786, EC 2.7.1.2). Catalysed by glucokinase: ASO20_02595.
* D-Glucose 1-phosphate <=> alpha-D-Glucose 6-phosphate (R00959, EC 5.4.2.2). Catalysed by phosphoglucomutase: ASO20_00935.
* Butanal <=> Butanoyl-CoA. Butanal + CoA + NAD+ <=> Butanoyl-CoA + NADH + H+ (R01172, EC 1.2.1.10). Catalysed by acetaldehyde dehydrogenase / alcohol dehydrogenase: ASO20_02665.
* 2-Deoxy-5-keto-D-gluconic acid 6-phosphate <=> Glycerone phosphate. 2-Deoxy-5-keto-D-gluconic acid 6-phosphate <=> 3-Oxopropanoate + Glycerone phosphate (R05378, EC 4.1.2.29). Catalysed by 6-phospho-5-dehydro-2-deoxy-D-gluconate aldolase: ASO20_01410.
* N-Succinyl-LL-2,6-diaminoheptanedioate <=> LL-2,6-Diaminoheptanedioate. N-Succinyl-LL-2,6-diaminoheptanedioate + H2O <=> Succinate + LL-2,6-Diaminoheptanedioate (R02734, EC 3.5.1.18). Catalysed by succinyl-diaminopimelate desuccinylase: ASO20_02050.
* D-Fructose <=> D-Fructose 1-phosphate. Protein N(pi)-phospho-L-histidine + D-Fructose <=> Protein histidine + D-Fructose 1-phosphate (R03232, EC 2.7.1.202). Catalysed by fructose PTS system EIIBC or EIIC component: ASO20_02945.
* trans-3-Chloro-2-propene-1-ol <=> trans-3-Chloroallyl aldehyde. trans-3-Chloro-2-propene-1-ol + NAD+ <=> trans-3-Chloroallyl aldehyde + NADH + H+ (R05233, EC 1.1.1.1). Catalysed by acetaldehyde dehydrogenase / alcohol dehydrogenase: ASO20_02665.
* cis-3-Chloro-2-propene-1-ol <=> cis-3-Chloroallyl aldehyde. cis-3-Chloro-2-propene-1-ol + NAD+ <=> cis-3-Chloroallyl aldehyde + NADH + H+ (R05234, EC 1.1.1.1). Catalysed by acetaldehyde dehydrogenase / alcohol dehydrogenase: ASO20_02665.
* 1-Hydroxymethylnaphthalene <=> 1-Naphthaldehyde. 1-Hydroxymethylnaphthalene + NAD+ <=> 1-Naphthaldehyde + NADH + H+ (R06917, EC 1.1.1.1). Catalysed by acetaldehyde dehydrogenase / alcohol dehydrogenase: ASO20_02665.
* (2-Naphthyl)methanol <=> 2-Naphthaldehyde. (2-Naphthyl)methanol + NAD+ <=> 2-Naphthaldehyde + NADH + H+ (R06927, EC 1.1.1.1). Catalysed by acetaldehyde dehydrogenase / alcohol dehydrogenase: ASO20_02665.

The pathway described above: Microbial metabolism in diverse environments - Mycoplasma sp. (ex Biomphalaria glabrata)
KEGG pathway myg01120
Class: Pathway map

Modules complete in this genome:
* Phosphate acetyltransferase-acetate kinase pathway, acetyl-CoA => acetate (M00579)

Related pathways:
* Glycolysis / Gluconeogenesis; Pentose phosphate pathway; Fructose and mannose metabolism; Purine metabolism; Glycine, serine and threonine metabolism; Inositol phosphate metabolism; Pyruvate metabolism; Chloroalkane and chloroalkene degradation; Naphthalene degradation; Glyoxylate and dicarboxylate metabolism; Methane metabolism; Carbon fixation by Calvin cycle; Other carbon fixation pathways; Nicotinate and nicotinamide metabolism
